Pathway: Biosynthesis of secondary metabolites - Helicobacter pylori oki102 (part 2 of 2)
KEGG pathway hpyb01110
Organism: Helicobacter pylori oki102 (Prokaryotes > Bacteria > Campylobacterota > Helicobacter)
Genes are placed on KEGG's reference pathway by orthology. The organism may not use every step.

Further reactions
* Acetate <=> Acetyl-CoA. ATP + Acetate + CoA <=> AMP + Diphosphate + Acetyl-CoA (R00235, EC 6.2.1.1). Catalysed by acetyl-CoA synthetase: HPOKI102_02315.
* Malonyl-CoA <=> Dodecanoyl-[acyl-carrier protein]. Malonyl-CoA + Acetyl-CoA <=> Dodecanoyl-[acyl-carrier protein] (R11671). Catalysed by 3-oxoacyl-[acyl-carrier protein] reductase: HPOKI102_04210; enoyl-[acyl-carrier protein] reductase I: HPOKI102_01270; [acyl-carrier-protein] S-malonyltransferase: HPOKI102_00735.
* L-Aspartate <=> Oxaloacetate. L-Aspartate + 2-Oxoglutarate <=> Oxaloacetate + L-Glutamate (R00355, EC 2.6.1.1). Catalysed by aspartate aminotransferase: HPOKI102_03655.
* Pyruvate <=> Phosphoenolpyruvate. ATP + Pyruvate + H2O <=> AMP + Phosphoenolpyruvate + Orthophosphate (R00199, EC 2.7.9.2). Catalysed by pyruvate, water dikinase: HPOKI102_00895.
* Pyruvate <=> Acetyl-CoA. 2 Reduced ferredoxin + Acetyl-CoA + CO2 + 2 H+ <=> 2 Oxidized ferredoxin + Pyruvate + CoA (R01196, EC 1.2.7.1, 1.2.7.11). Catalysed by pyruvate ferredoxin oxidoreductase alpha subunit: porA (HPOKI102_05840); pyruvate ferredoxin oxidoreductase beta subunit: HPOKI102_05845; pyruvate ferredoxin oxidoreductase delta subunit: porD (HPOKI102_05835); pyruvate ferredoxin oxidoreductase gamma subunit: porC (HPOKI102_05830); 2-oxoglutarate/2-oxoacid ferredoxin oxidoreductase subunit alpha: HPOKI102_04065; 2-oxoglutarate/2-oxoacid ferredoxin oxidoreductase subunit beta: HPOKI102_04060.
* 4-Coumarate <=> 4-Hydroxystyrene. 4-Coumarate <=> 4-Hydroxystyrene + CO2 (R02952, EC 4.1.1.102). Catalysed by flavin prenyltransferase: HPOKI102_07460.
* L-Tyrosine <=> 3-(4-Hydroxyphenyl)pyruvate. L-Tyrosine + 2-Oxoglutarate <=> 3-(4-Hydroxyphenyl)pyruvate + L-Glutamate (R00734, EC 2.6.1.1). Catalysed by aspartate aminotransferase: HPOKI102_03655.
* Dimethylallyl diphosphate <=> tRNA containing 6-isopentenyladenosine. Dimethylallyl diphosphate + tRNA adenine <=> Diphosphate + tRNA containing 6-isopentenyladenosine (R01122, EC 2.5.1.75). Catalysed by tRNA dimethylallyltransferase: HPOKI102_00285.
* Dimethylallyl diphosphate <=> 1-Hydroxy-2-methyl-2-butenyl 4-diphosphate. Dimethylallyl diphosphate + 2 Oxidized ferredoxin + H2O <=> 1-Hydroxy-2-methyl-2-butenyl 4-diphosphate + 2 Reduced ferredoxin + 2 H+ (R08210, EC 1.17.7.4). Catalysed by 4-hydroxy-3-methylbut-2-en-1-yl diphosphate reductase: HPOKI102_05535.
* Chorismate <=> 3-[(1-Carboxyvinyl)oxy]benzoate. Chorismate <=> 3-[(1-Carboxyvinyl)oxy]benzoate + H2O (R10666, EC 4.2.1.151). Catalysed by chorismate dehydratase: HPOKI102_03150.
* 3-[(1-Carboxyvinyl)oxy]benzoate <=> 6-Amino-6-deoxyfutalosine. S-Adenosyl-L-methionine + 3-[(1-Carboxyvinyl)oxy]benzoate + H2O <=> 6-Amino-6-deoxyfutalosine + L-Methionine + HCO3- (R10667, EC 2.5.1.120). Catalysed by aminodeoxyfutalosine synthase: HPOKI102_03740.
* 6-Amino-6-deoxyfutalosine <=> Dehypoxanthine futalosine. 6-Amino-6-deoxyfutalosine + H2O <=> Dehypoxanthine futalosine + Adenine (R10668, EC 3.2.2.30). Catalysed by adenosylhomocysteine/aminodeoxyfutalosine nucleosidase: HPOKI102_00730.
* Dehypoxanthine futalosine <=> Cyclic dehypoxanthine futalosine. Dehypoxanthine futalosine + S-Adenosyl-L-methionine <=> Cyclic dehypoxanthine futalosine + 5'-Deoxyadenosine + L-Methionine (R08588, EC 1.21.98.1). Catalysed by cyclic dehypoxanthinyl futalosine synthase: HPOKI102_03730.
* Cyclic dehypoxanthine futalosine <=> 1,4-Dihydroxy-6-naphthoate. Cyclic dehypoxanthine futalosine <=> 1,4-Dihydroxy-6-naphthoate + Glycerone (R08589, EC 4.1.99.29). Catalysed by 5,8-dihydroxy-2-naphthoate synthase: HPOKI102_01060.
* 6-Amino-6-deoxyfutalosine <=> Futalosine. 6-Amino-6-deoxyfutalosine + H2O <=> Futalosine + Ammonia (R10695, EC 3.5.4.40). Catalysed by aminodeoxyfutalosine deaminase: HPOKI102_01640.
* 2-Oxoglutarate <=> Succinyl-CoA. 2 Reduced ferredoxin + Succinyl-CoA + CO2 + 2 H+ <=> 2 Oxidized ferredoxin + 2-Oxoglutarate + CoA (R01197, EC 1.2.7.11, 1.2.7.3). Catalysed by 2-oxoglutarate/2-oxoacid ferredoxin oxidoreductase subunit alpha: HPOKI102_04065; 2-oxoglutarate/2-oxoacid ferredoxin oxidoreductase subunit beta: HPOKI102_04060; 2-oxoglutarate ferredoxin oxidoreductase subunit delta: HPOKI102_04070; 2-oxoglutarate ferredoxin oxidoreductase subunit gamma: oorC (HPOKI102_04055).
* Uroporphyrinogen I <=> Coproporphyrinogen I. Uroporphyrinogen I <=> Coproporphyrinogen I + 4 CO2 (R04972, EC 4.1.1.37). Catalysed by uroporphyrinogen decarboxylase: HPOKI102_03990.
* Heme <=> Biliverdin-IX-delta. Heme + 3 Reduced acceptor + 3 Oxygen <=> Biliverdin-IX-delta + CO + Fe2+ + 3 Acceptor + 3 H2O (R11816, EC 1.14.99.58). Catalysed by heme oxygenase (biliverdin-IX-beta and delta-forming): HPOKI102_01895.
* 3-Phospho-D-glycerate <=> 3-Phospho-D-glyceroyl phosphate. ATP + 3-Phospho-D-glycerate <=> ADP + 3-Phospho-D-glyceroyl phosphate (R01512, EC 2.7.2.3). Catalysed by phosphoglycerate kinase: pgk (HPOKI102_07105).
* 3-Phospho-D-glycerate <=> 3-Phosphonooxypyruvate. 3-Phospho-D-glycerate + NAD+ <=> 3-Phosphonooxypyruvate + NADH + H+ (R01513, EC 1.1.1.95). Catalysed by D-3-phosphoglycerate dehydrogenase / 2-oxoglutarate reductase: HPOKI102_05550.
* L-Serine <=> Pyruvate. L-Serine <=> Pyruvate + Ammonia (R00220, EC 4.3.1.17). Catalysed by L-serine dehydratase: HPOKI102_00945.
* L-Serine <=> O-Phospho-L-serine. O-Phospho-L-serine + H2O <=> L-Serine + Orthophosphate (R00582, EC 3.1.3.3). Catalysed by phosphoserine phosphatase: HPOKI102_03750.
* L-Cystathionine <=> L-Homocysteine. L-Cystathionine + H2O <=> L-Homocysteine + Ammonia + Pyruvate (R01286, EC 4.4.1.13). Catalysed by cysteine-S-conjugate beta-lyase: HPOKI102_00830.
* 2-Oxo-5-methylthiopentanoic acid <=> Homomethionine. 2-Oxo-5-methylthiopentanoic acid + L-Amino acid <=> Homomethionine + 2-Oxo acid (R08622, EC 2.6.1.-). Catalysed by branched-chain amino acid aminotransferase: HPOKI102_07420.
* 2-Phospho-D-glycerate <=> Phosphoenolpyruvate. 2-Phospho-D-glycerate <=> Phosphoenolpyruvate + H2O (R00658, EC 4.2.1.11). Catalysed by enolase 1/2/3: eno (HPOKI102_01070).
* 2-Phospho-D-glycerate <=> 3-Phospho-D-glycerate (R01518, EC 5.4.2.12). Catalysed by 2,3-bisphosphoglycerate-independent phosphoglycerate mutase: HPOKI102_05085.
* Ammonia <=> L-Glutamine. L-Glutamine + H2O <=> L-Glutamate + Ammonia (R00256, EC 6.3.5.5). Catalysed by carbamoyl-phosphate synthase large subunit: HPOKI102_04805; carbamoyl-phosphate synthase small subunit: HPOKI102_06560.
* L-Proline <=> (S)-1-Pyrroline-5-carboxylate. L-Proline + NAD+ <=> (S)-1-Pyrroline-5-carboxylate + NADH + H+ (R01248, EC 1.5.1.2). Catalysed by pyrroline-5-carboxylate reductase: HPOKI102_06105.
* L-Proline <=> (S)-1-Pyrroline-5-carboxylate. L-Proline + NADP+ <=> (S)-1-Pyrroline-5-carboxylate + NADPH + H+ (R01251, EC 1.5.1.2). Catalysed by pyrroline-5-carboxylate reductase: HPOKI102_06105.
* L-Proline <=> (S)-1-Pyrroline-5-carboxylate. L-Proline + Quinone <=> (S)-1-Pyrroline-5-carboxylate + Hydroquinone (R01253, EC 1.5.5.2). Catalysed by RHH-type transcriptional regulator, proline utilization regulon repressor / proline dehydrogenase / delta 1-pyrroline-5-carboxylate dehydrogenase: HPOKI102_00540.
* Phosphatidate <=> CDP-diacylglycerol. CDP-diacylglycerol + H2O <=> CMP + Phosphatidate (R01797, EC 3.6.1.26). Catalysed by CDP-diacylglycerol pyrophosphatase: HPOKI102_02685.
* CDP-diacylglycerol <=> Phosphatidylserine. CDP-diacylglycerol + L-Serine <=> CMP + Phosphatidylserine (R01800, EC 2.7.8.8). Catalysed by CDP-diacylglycerol---serine O-phosphatidyltransferase: HPOKI102_02180.
* Phosphatidylserine <=> Phosphatidylethanolamine. Phosphatidylserine <=> Phosphatidylethanolamine + CO2 (R02055, EC 4.1.1.65). Catalysed by phosphatidylserine decarboxylase: HPOKI102_00475.
* Phosphatidate <=> CDP-diacylglycerol. CTP + Phosphatidate <=> Diphosphate + CDP-diacylglycerol (R01799, EC 2.7.7.41). Catalysed by phosphatidate cytidylyltransferase: HPOKI102_01385.
* Phosphatidate <=> 1-Acyl-sn-glycerol 3-phosphate. Phosphatidate + CoA <=> 1-Acyl-sn-glycerol 3-phosphate + Acyl-CoA (R02241, EC 2.3.1.51). Catalysed by 1-acyl-sn-glycerol-3-phosphate acyltransferase: HPOKI102_07120.
* 1,2-Diacyl-sn-glycerol <=> Phosphatidate. ATP + 1,2-Diacyl-sn-glycerol <=> ADP + Phosphatidate (R02240, EC 2.7.1.107). Catalysed by diacylglycerol kinase (ATP): HPOKI102_03530.
* Phosphatidylcholine <=> (9Z,12Z,15Z)-Octadecatrienoic acid. Phosphatidylcholine + H2O <=> 1-Acyl-sn-glycero-3-phosphocholine + (9Z,12Z,15Z)-Octadecatrienoic acid (R07859, EC 3.1.1.4). Catalysed by phospholipase A1/A2: HPOKI102_04520.
* Phosphatidylcholine <=> (9Z,12Z,15Z)-Octadecatrienoic acid. Phosphatidylcholine + H2O <=> 2-Acyl-sn-glycero-3-phosphocholine + (9Z,12Z,15Z)-Octadecatrienoic acid (R07860, EC 3.1.1.32). Catalysed by phospholipase A1/A2: HPOKI102_04520.
* ADP <=> ATP. ATP + NDP <=> ADP + Nucleoside triphosphate (R00331, EC 2.7.4.6). Catalysed by nucleoside-diphosphate kinase: ndk (HPOKI102_01285).
* S-Adenosylmethioninamine + Putrescine <=> Spermidine. S-Adenosylmethioninamine + Putrescine <=> 5'-Methylthioadenosine + Spermidine (R01920, EC 2.5.1.16). Catalysed by spermidine synthase: speE (HPOKI102_02870).
* sn-Glycerol 3-phosphate <=> Glycerone phosphate. sn-Glycerol 3-phosphate + NAD+ <=> Glycerone phosphate + NADH + H+ (R00842, EC 1.1.1.94). Catalysed by glycerol-3-phosphate dehydrogenase (NAD(P)+): HPOKI102_05030.
* sn-Glycerol 3-phosphate <=> Glycerone phosphate. sn-Glycerol 3-phosphate + NADP+ <=> Glycerone phosphate + NADPH + H+ (R00844, EC 1.1.1.94). Catalysed by glycerol-3-phosphate dehydrogenase (NAD(P)+): HPOKI102_05030.
* sn-Glycerol 3-phosphate <=> 1-Acyl-sn-glycerol 3-phosphate. Acyl phosphate + sn-Glycerol 3-phosphate <=> 1-Acyl-sn-glycerol 3-phosphate + Orthophosphate (R12241, EC 2.3.1.275). Catalysed by acyl phosphate:glycerol-3-phosphate acyltransferase: HPOKI102_07625.
* D-Ribulose 5-phosphate <=> D-Xylulose 5-phosphate (R01529, EC 5.1.3.1). Catalysed by ribulose-phosphate 3-epimerase: HPOKI102_07850.
* 2-Polyprenyl-6-methoxy-1,4-benzoquinone <=> 2-Polyprenyl-3-methyl-6-methoxy-1,4-benzoquinone. 2-Polyprenyl-6-methoxy-1,4-benzoquinone + S-Adenosyl-L-methionine <=> 2-Polyprenyl-3-methyl-6-methoxy-1,4-benzoquinone + S-Adenosyl-L-homocysteine (R08774). Catalysed by demethylmenaquinone methyltransferase / 2-methoxy-6-polyprenyl-1,4-benzoquinol methylase: HPOKI102_07495.
* D-Fructose 1,6-bisphosphate <=> Glycerone phosphate + D-Glyceraldehyde 3-phosphate (R01068, EC 4.1.2.13). Catalysed by fructose-bisphosphate aldolase, class II: HPOKI102_01185.
* D-Glyceraldehyde 3-phosphate <=> Glycerone phosphate (R01015, EC 5.3.1.1). Catalysed by triosephosphate isomerase (TIM): HPOKI102_01265.
* D-Glyceraldehyde 3-phosphate <=> 3-Phospho-D-glyceroyl phosphate. D-Glyceraldehyde 3-phosphate + Orthophosphate + NAD+ <=> 3-Phospho-D-glyceroyl phosphate + NADH + H+ (R01061, EC 1.2.1.12). Catalysed by glyceraldehyde 3-phosphate dehydrogenase (phosphorylating): HPOKI102_04815, HPOKI102_07110.
* D-Glyceraldehyde 3-phosphate + D-Fructose 6-phosphate <=> D-Erythrose 4-phosphate + D-Xylulose 5-phosphate. D-Fructose 6-phosphate + D-Glyceraldehyde 3-phosphate <=> D-Erythrose 4-phosphate + D-Xylulose 5-phosphate (R01067, EC 2.2.1.1). Catalysed by transketolase: HPOKI102_02095.
* D-Glyceraldehyde 3-phosphate + Sedoheptulose 7-phosphate <=> D-Xylulose 5-phosphate + D-Ribose 5-phosphate. Sedoheptulose 7-phosphate + D-Glyceraldehyde 3-phosphate <=> D-Ribose 5-phosphate + D-Xylulose 5-phosphate (R01641, EC 2.2.1.1). Catalysed by transketolase: HPOKI102_02095.
* D-Ribose 5-phosphate <=> 5-Phospho-alpha-D-ribose 1-diphosphate. ATP + D-Ribose 5-phosphate <=> AMP + 5-Phospho-alpha-D-ribose 1-diphosphate (R01049, EC 2.7.6.1). Catalysed by ribose-phosphate pyrophosphokinase: HPOKI102_03345.
* D-Ribose 5-phosphate <=> D-Ribulose 5-phosphate (R01056, EC 5.3.1.6). Catalysed by ribose 5-phosphate isomerase B: HPOKI102_04145.
* D-Glyceraldehyde 3-phosphate + Sedoheptulose 7-phosphate <=> D-Erythrose 4-phosphate + D-Fructose 6-phosphate. Sedoheptulose 7-phosphate + D-Glyceraldehyde 3-phosphate <=> D-Erythrose 4-phosphate + D-Fructose 6-phosphate (R08575, EC 2.2.1.2). Catalysed by transaldolase: HPOKI102_07555.
* D-Fructose 6-phosphate <=> D-Fructose 1,6-bisphosphate. D-Fructose 1,6-bisphosphate + H2O <=> D-Fructose 6-phosphate + Orthophosphate (R00762, EC 3.1.3.11). Catalysed by fructose-1,6-bisphosphatase I: HPOKI102_07855.
* Indole <=> L-Tryptophan. L-Serine + Indole <=> L-Tryptophan + H2O (R00674, EC 4.2.1.20). Catalysed by tryptophan synthase alpha chain: HPOKI102_06770; tryptophan synthase beta chain: HPOKI102_06775.
* L-Arginine <=> Urea + L-Ornithine. L-Arginine + H2O <=> L-Ornithine + Urea (R00551, EC 3.5.3.1). Catalysed by arginase: HPOKI102_07795.
* L-Arginine <=> Agmatine. L-Arginine <=> Agmatine + CO2 (R00566, EC 4.1.1.19). Catalysed by arginine decarboxylase: HPOKI102_05410.
* Agmatine <=> N-Carbamoylputrescine. Agmatine + H2O <=> N-Carbamoylputrescine + Ammonia (R01416, EC 3.5.3.12). Catalysed by agmatine deiminase: HPOKI102_00265.
* Agmatine <=> N1-[(S)-3-amino-3-carboxypropyl]agmatine. N1-[(S)-3-amino-3-carboxypropyl]agmatine + NADP+ + H2O <=> Agmatine + L-Aspartate 4-semialdehyde + NADPH + H+ (R13291, EC 1.5.1.55). Catalysed by carboxyaminopropylagmatine dehydrogenase: HPOKI102_07615.
* N1-[(S)-3-amino-3-carboxypropyl]agmatine <=> N1-(3-Aminopropyl)agmatine. N1-[(S)-3-amino-3-carboxypropyl]agmatine <=> N1-(3-Aminopropyl)agmatine + CO2 (R13284, EC 4.1.1.127). Catalysed by carboxyaminopropylagmatine decarboxylase: HPOKI102_00125.
* Prephenate <=> 3-(4-Hydroxyphenyl)pyruvate. Prephenate + NAD+ <=> 3-(4-Hydroxyphenyl)pyruvate + CO2 + NADH + H+ (R01728, EC 1.3.1.12). Catalysed by prephenate dehydrogenase: HPOKI102_00375.
* Isocitrate <=> Oxalosuccinate. Isocitrate + NADP+ <=> Oxalosuccinate + NADPH + H+ (R01899, EC 1.1.1.42). Catalysed by isocitrate dehydrogenase: HPOKI102_00160.
* Oxalosuccinate <=> 2-Oxoglutarate. Oxalosuccinate <=> 2-Oxoglutarate + CO2 (R00268, EC 1.1.1.42). Catalysed by isocitrate dehydrogenase: HPOKI102_00160.
* (S)-Malate <=> Oxaloacetate. (S)-Malate + Quinone <=> Oxaloacetate + Hydroquinone (R00361, EC 1.1.5.4). Catalysed by malate dehydrogenase (quinone): HPOKI102_00715.
* (S)-Malate <=> Fumarate. (S)-Malate <=> Fumarate + H2O (R01082, EC 4.2.1.2). Catalysed by fumarate hydratase, class II: fumC (HPOKI102_07010).
* D-Glucose 1-phosphate <=> alpha-D-Glucose 6-phosphate (R00959, EC 5.4.2.2). Catalysed by phosphomannomutase / phosphoglucomutase: HPOKI102_06760.
* alpha-D-Glucose 6-phosphate <=> beta-D-Glucose 6-phosphate (R02739, EC 5.3.1.9). Catalysed by glucose-6-phosphate isomerase: HPOKI102_06155.
* beta-D-Glucose 6-phosphate <=> D-Glucono-1,5-lactone 6-phosphate. beta-D-Glucose 6-phosphate + NADP+ <=> D-Glucono-1,5-lactone 6-phosphate + NADPH + H+ (R02736, EC 1.1.1.363, 1.1.1.49). Catalysed by glucose-6-phosphate 1-dehydrogenase: HPOKI102_05780.
* D-Glucono-1,5-lactone 6-phosphate <=> 6-Phospho-D-gluconate. D-Glucono-1,5-lactone 6-phosphate + H2O <=> 6-Phospho-D-gluconate (R02035, EC 3.1.1.31). Catalysed by 6-phosphogluconolactonase: HPOKI102_05785.
* beta-D-Glucose 6-phosphate <=> D-Glucono-1,5-lactone 6-phosphate. beta-D-Glucose 6-phosphate + NAD+ <=> D-Glucono-1,5-lactone 6-phosphate + NADH + H+ (R10907, EC 1.1.1.363). Catalysed by glucose-6-phosphate 1-dehydrogenase: HPOKI102_05780.
* alpha-D-Glucose 6-phosphate <=> beta-D-Fructose 6-phosphate (R02740, EC 5.3.1.9). Catalysed by glucose-6-phosphate isomerase: HPOKI102_06155.
* alpha-D-Glucose 6-phosphate <=> D-Fructose 6-phosphate (R13199, EC 5.3.1.9). Catalysed by glucose-6-phosphate isomerase: HPOKI102_06155.
* D-Glucose 1-phosphate <=> D-Glucose 6-phosphate (R08639, EC 5.4.2.2). Catalysed by phosphomannomutase / phosphoglucomutase: HPOKI102_06760.
* D-Glucose 6-phosphate <=> D-Glucose. ATP + D-Glucose <=> ADP + D-Glucose 6-phosphate (R00299, EC 2.7.1.2). Catalysed by glucokinase: HPOKI102_05790.
* D-Glucose 6-phosphate <=> D-Fructose 6-phosphate (R00771, EC 5.3.1.9). Catalysed by glucose-6-phosphate isomerase: HPOKI102_06155.
* Succinate <=> Fumarate. Quinone + Succinate <=> Hydroquinone + Fumarate (R02164, EC 1.3.5.1). Catalysed by succinate dehydrogenase flavoprotein subunit: HPOKI102_01255; succinate dehydrogenase iron-sulfur subunit: frdB (HPOKI102_01250); succinate dehydrogenase subunit C: HPOKI102_01260.
* Fe-coproporphyrin III <=> Coproporphyrin III. Fe-coproporphyrin III + 2 H+ <=> Coproporphyrin III + Fe2+ (R11329, EC 4.99.1.9). Catalysed by protoporphyrin/coproporphyrin ferrochelatase: HPOKI102_05655.
* Aminofructose 6-phosphate <=> Iminoerythrose 4-phosphate. Aminofructose 6-phosphate + D-Ribose 5-phosphate <=> Iminoerythrose 4-phosphate + Sedoheptulose 7-phosphate (R06590, EC 2.2.1.1). Catalysed by transketolase: HPOKI102_02095.
* AMP <=> ADP. ATP + AMP <=> 2 ADP (R00127, EC 2.7.4.3). Catalysed by adenylate kinase: HPOKI102_03930.
* IMP <=> Xanthosine 5'-phosphate. IMP + NAD+ + H2O <=> Xanthosine 5'-phosphate + NADH + H+ (R01130, EC 1.1.1.205). Catalysed by IMP dehydrogenase: HPOKI102_02885.
* Xanthosine 5'-phosphate <=> Xanthine. Xanthosine 5'-phosphate + Diphosphate <=> Xanthine + 5-Phospho-alpha-D-ribose 1-diphosphate (R02142, EC 2.4.2.22). Catalysed by xanthine phosphoribosyltransferase: HPOKI102_03380.
* Xanthosine 5'-phosphate <=> Xanthosine. Xanthosine 5'-phosphate + H2O <=> Xanthosine + Orthophosphate (R02719, EC 3.1.3.5). Catalysed by 5'/3'-nucleotidase: HPOKI102_04860.
* Xanthosine <=> Xanthine. Xanthosine + Orthophosphate <=> Xanthine + alpha-D-Ribose 1-phosphate (R02297, EC 2.4.2.1). Catalysed by purine-nucleoside phosphorylase: deoD (HPOKI102_06220).
* L-Asparagine <=> L-Aspartate. L-Asparagine + H2O <=> L-Aspartate + Ammonia (R00485, EC 3.5.1.1). Catalysed by L-asparaginase: ansB (HPOKI102_03435).
* Ethanol <=> Acetaldehyde. Ethanol + NADP+ <=> Acetaldehyde + NADPH + H+ (R00746, EC 1.1.1.2). Catalysed by alcohol dehydrogenase (NADP+): HPOKI102_05795.
* L-Leucine <=> 4-Methyl-2-oxopentanoate. L-Leucine + 2-Oxoglutarate <=> 4-Methyl-2-oxopentanoate + L-Glutamate (R01090, EC 2.6.1.42). Catalysed by branched-chain amino acid aminotransferase: HPOKI102_07420.
* beta-D-Glucose <=> beta-D-Glucose 6-phosphate. ATP + beta-D-Glucose <=> ADP + beta-D-Glucose 6-phosphate (R01600, EC 2.7.1.2). Catalysed by glucokinase: HPOKI102_05790.
* Apo-[acyl-carrier protein] <=> Acyl-carrier protein. CoA + Apo-[acyl-carrier protein] <=> Adenosine 3',5'-bisphosphate + Acyl-carrier protein (R01625, EC 2.7.8.7). Catalysed by holo-[acyl-carrier protein] synthase: HPOKI102_03005.
* alpha-D-Glucose <=> alpha-D-Glucose 6-phosphate. ATP + alpha-D-Glucose <=> ADP + alpha-D-Glucose 6-phosphate (R01786, EC 2.7.1.2). Catalysed by glucokinase: HPOKI102_05790.
* 5-Phosphoribosylamine <=> 5'-Phosphoribosylglycinamide. ATP + 5-Phosphoribosylamine + Glycine <=> ADP + Orthophosphate + 5'-Phosphoribosylglycinamide (R04144, EC 6.3.4.13). Catalysed by phosphoribosylamine---glycine ligase: HPOKI102_06450.
* 1-(5'-Phosphoribosyl)-5-amino-4-(N-succinocarboxamide)-imidazole <=> 1-(5'-Phosphoribosyl)-5-amino-4-imidazolecarboxamide. 1-(5'-Phosphoribosyl)-5-amino-4-(N-succinocarboxamide)-imidazole <=> Fumarate + 1-(5'-Phosphoribosyl)-5-amino-4-imidazolecarboxamide (R04559, EC 4.3.2.2). Catalysed by adenylosuccinate lyase: HPOKI102_05850.
* 2-Octaprenyl-6-methoxy-1,4-benzoquinone <=> 2-Octaprenyl-3-methyl-6-methoxy-1,4-benzoquinone. 2-Octaprenyl-6-methoxy-1,4-benzoquinone + S-Adenosyl-L-methionine <=> 2-Octaprenyl-3-methyl-6-methoxy-1,4-benzoquinone + S-Adenosyl-L-homocysteine (R04990). Catalysed by demethylmenaquinone methyltransferase / 2-methoxy-6-polyprenyl-1,4-benzoquinol methylase: HPOKI102_07495.
* UDP-glucose <=> D-Glucose 1-phosphate. UTP + D-Glucose 1-phosphate <=> Diphosphate + UDP-glucose (R00289, EC 2.7.7.9). Catalysed by UTP--glucose-1-phosphate uridylyltransferase: HPOKI102_03780.

Other genes on the map
* HPOKI102_01300: phosphate acyltransferase [K03621; EC 2.3.1.274]
* HPOKI102_03260: apolipoprotein acyltransferase [K12251; EC 3.5.1.53]

Modules complete in this genome
* Cysteine biosynthesis, serine => cysteine (M00021)
* Shikimate pathway, phosphoenolpyruvate + erythrose-4P => chorismate (M00022)
* Tryptophan biosynthesis, chorismate => tryptophan (M00023)
* Threonine biosynthesis, aspartate => homoserine => threonine (M00018)
* Heme biosynthesis, plants and bacteria, glutamate => heme (M00121)

Related pathways
* Glycolysis / Gluconeogenesis; Citrate cycle (TCA cycle); Pentose phosphate pathway; Mycolic acid biosynthesis; Ubiquinone and other terpenoid-quinone biosynthesis; Arginine biosynthesis; Purine metabolism; Alanine, aspartate and glutamate metabolism; Glycine, serine and threonine metabolism; Monobactam biosynthesis; Cysteine and methionine metabolism; Valine, leucine and isoleucine degradation; Valine, leucine and isoleucine biosynthesis; Lysine biosynthesis; Tryptophan metabolism; Phenylalanine, tyrosine and tryptophan biosynthesis; Novobiocin biosynthesis; Cyanoamino acid metabolism; Starch and sucrose metabolism; Streptomycin biosynthesis; Glycerophospholipid metabolism; alpha-Linolenic acid metabolism; Glyoxylate and dicarboxylate metabolism; Butanoate metabolism; Riboflavin metabolism; Pantothenate and CoA biosynthesis; Porphyrin metabolism; Terpenoid backbone biosynthesis; Biosynthesis of various plant secondary metabolites
